Glutathione metabolism in Staphylococcus aureus ST228 10497
Subsystem of AGORA2 Staphylococcus aureus ST228 10497, a genome-scale metabolic model of Staphylococcus aureus ST228 10497, version 2.01. It holds 6 reactions and 4 genes.

reaction | equation | compartment | EC | gene rule | PMID
(5-Glutamyl)-peptide:amino-acid 5-glutamyltransferase | L-3-Cyanoalanine + L-glutamate + H+ <-> gamma-Glutamyl-beta-cyanoalanine + H2O | cytosol | 2.3.2.2 | Staphylococcus_aureus_ST228_10497__.RAST.CDS.182 | -
(5-Glutamyl)-peptide:amino-acid 5-glutamyltransferase | L-3-Cyanoalanine + L-glutamate + 2 H+ -> gamma-Glutamyl-3-aminopropiononitrile + CO2 + H2O | cytosol | 2.3.2.2 | Staphylococcus_aureus_ST228_10497__.RAST.CDS.182 | -
Alanyl Aminopeptidase (Cys-Gly) | L-cysteinylglycine + H2O -> L-cysteine + Glycine | cytosol | 3.4.11.1, 3.4.11.2, 3.4.11.23, 3.4.13.-, 3.4.13.18 | Staphylococcus_aureus_ST228_10497__.RAST.CDS.1759 or Staphylococcus_aureus_ST228_10497__.RAST.CDS.808 or Staphylococcus_aureus_ST228_10497__.RAST.CDS.1405 | -
Gamma-Glutamylcysteine Synthetase | ATP + L-cysteine + L-glutamate -> ADP + gamma-L-Glutamyl-L-cysteine + H+ + phosphate | cytosol | 6.3.2.2 | - | -
Glutathione Synthetase | ATP + gamma-L-Glutamyl-L-cysteine + Glycine -> ADP + Reduced glutathione + H+ + phosphate | cytosol | 6.3.2.3 | - | -
Gamma-glutamyltransferase | L-cysteinylglycine + L-glutamate -> Reduced glutathione + H2O | cytosol | 2.3.2.2 | Staphylococcus_aureus_ST228_10497__.RAST.CDS.182 | -

Genes: Staphylococcus_aureus_ST228_10497__.RAST.CDS.182, Staphylococcus_aureus_ST228_10497__.RAST.CDS.1759, Staphylococcus_aureus_ST228_10497__.RAST.CDS.808, Staphylococcus_aureus_ST228_10497__.RAST.CDS.1405